One subsystem of Nocardia farcinica IFM 10152 SEED model (ModelSEED/ProjectNotebooks), a genome-scale metabolic model of Nocardia farcinica IFM 10152: 5 reactions and 5 genes.

1. D-erythrose 4-phosphate:NAD+ oxidoreductase, EC 1.2.1.72
   H2O + NAD + D-Erythrose4-phosphate <-> NADH + 2 H+ + 4-Phosphoerythronate  (cytosol)
   Genes: peg.3503

2. Pyridoxine 5-phosphate:oxygen oxidoreductase (deaminating), EC 1.4.3.5
   O2 + Pyridoxine phosphate -> Pyridoxal phosphate + H2O2  (cytosol)
   Genes: peg.710

3. O-Phospho-4-hydroxy-L-threonine:2-oxoglutarate aminotransferase, EC 2.6.1.52
   2-Oxoglutarate + 4-(Phosphonooxy)-threonine <-> L-Glutamate + 2-Oxo-3-hydroxy-4-phosphobutanoate  (cytosol)
   Genes: peg.706

4. Pyridoxamine-5'-phosphate:oxygen oxidoreductase (deaminating), EC 1.4.3.5
   H2O + O2 + Pyridoxamine phosphate -> NH3 + Pyridoxal phosphate + H2O2  (cytosol)
   Genes: peg.710

5. rxn05144
   L-Glutamine + Glyceraldehyde3-phosphate + D-Ribulose5-phosphate -> 3 H2O + Phosphate + Pyridoxal phosphate + L-Glutamate + 2 H+  (cytosol)
   Genes: peg.3608 and peg.3610

Genes: peg.3503, peg.710, peg.706, peg.3608, peg.3610

Subsystem: Pyridoxin (Vitamin B6) Biosynthesis